SRR9222442.asm1 (Gibbons-Lab/2021_microbiome_course_data): NAD Metabolism
Organism: an organism or community that the file does not name
5 reactions and 6 genes.
The model file names no subsystems; reactions are grouped by the subsystem or pathway that their identifiers have in BiGG, VMH, KEGG or MetaCyc, so a group may be only a fragment of its pathway.

reaction | equation | compartment | EC | gene rule | PMID
Deamino-NAD+ nucleotidohydrolase | Deamino-NAD+ + H2O -> AMP + 2 H+ + Nicotinate D-ribonucleotide | cytosol | 3.6.1.22, 3.6.1.9 | k141_57_18 | -
5'-nucleotidase | H2O + Nicotinate D-ribonucleotide -> Nicotinate D-ribonucleoside + Phosphate | cytosol | 3.1.3.-, 3.1.3.5 | k141_414_53 or k141_613_130 or k141_613_183 | -
Nicotinate-mononucleotide adenylyltransferase | ATP + Deamino-NAD+ + L-Glutamine + H2O -> AMP + L-Glutamate + H+ + NAD+ + Diphosphate | cytosol | 6.3.5.1 | k141_185_48 | -
Nicotinamide ribonucleotide phosphohydrolase | H2O + NMN -> Phosphate + N Ribosylnicotinamide | cytosol | 3.1.3.-, 3.1.3.5 | k141_414_53 or k141_613_130 or k141_613_183 | -
Purine nucleoside phosphorylase | Phosphate + N Ribosylnicotinamide <-> H+ + Nicotinamide + Alpha-D-Ribose 1-phosphate | cytosol | 2.4.2.1 | k141_47_11 | -